A KEGG organism pathway
Organism: Enterobacteriaceae bacterium ENNIH2 (Prokaryotes > Bacteria > Enterobacteria > unclassified Enterobacteriaceae)
Projected from a reference pathway through KEGG orthologs, so not all of it need apply to this organism.

## Reaction sequence 1
Step 1: D-Glucose 1-phosphate => dTDP-glucose. dTTP + D-Glucose 1-phosphate <=> Diphosphate + dTDP-glucose (R02328, EC 2.7.7.24). Catalysed by glucose-1-phosphate thymidylyltransferase: rfbA (C2U52_18425).
Step 2: dTDP-glucose => dTDP-4-oxo-6-deoxy-D-glucose. dTDP-glucose <=> dTDP-4-oxo-6-deoxy-D-glucose + H2O (R06513, EC 4.2.1.46). Catalysed by dTDP-glucose 4,6-dehydratase: rfbB (C2U52_18420).
Step 3: dTDP-4-oxo-6-deoxy-D-glucose <=> dTDP-4-dehydro-beta-L-rhamnose (R06514, EC 5.1.3.13). Catalysed by dTDP-4-dehydrorhamnose 3,5-epimerase: rfbC (C2U52_18435).
Step 4: dTDP-4-dehydro-beta-L-rhamnose => dTDP-L-rhamnose. dTDP-L-rhamnose + NADP+ <=> dTDP-4-dehydro-beta-L-rhamnose + NADPH + H+ (R02777, EC 1.1.1.133). Catalysed by dTDP-4-dehydrorhamnose reductase: C2U52_18430.

## Reaction sequence 2
Step 1: D-Glucose 1-phosphate => dTDP-glucose. Reaction R02328 (rfbA), as in step 1 of reaction sequence 1.
Step 2: dTDP-glucose => dTDP-4-oxo-6-deoxy-D-glucose. Reaction R06513 (rfbB), as in step 2 of reaction sequence 1.
Step 3: dTDP-4-oxo-6-deoxy-D-glucose => dTDP-4-amino-4,6-dideoxy-D-galactose. dTDP-4-amino-4,6-dideoxy-D-galactose + 2-Oxoglutarate <=> dTDP-4-oxo-6-deoxy-D-glucose + L-Glutamate (R04438, EC 2.6.1.59). Catalysed by dTDP-4-amino-4,6-dideoxygalactose transaminase: C2U52_07190.
Step 4: dTDP-4-amino-4,6-dideoxy-D-galactose => dTDP-4-acetamido-4,6-dideoxy-alpha-D-galactose. Acetyl-CoA + dTDP-4-amino-4,6-dideoxy-D-galactose <=> CoA + dTDP-4-acetamido-4,6-dideoxy-alpha-D-galactose (R10142, EC 2.3.1.210). Catalysed by dTDP-4-amino-4,6-dideoxy-D-galactose acyltransferase: C2U52_07195.

## Reaction sequence 3
Step 1: GDP-mannose => GDP-4-dehydro-6-deoxy-D-mannose. GDP-mannose <=> GDP-4-dehydro-6-deoxy-D-mannose + H2O (R00888, EC 4.2.1.47). Catalysed by GDPmannose 4,6-dehydratase: gmd (C2U52_18355).
Step 2: GDP-4-dehydro-6-deoxy-D-mannose => GDP-L-fucose. GDP-L-fucose + NADP+ <=> GDP-4-dehydro-6-deoxy-D-mannose + NADPH + H+ (R05692, EC 1.1.1.271). Catalysed by GDP-L-fucose synthase: C2U52_18360.

## Reaction sequence 4
Step 1: UDP-N-acetyl-alpha-D-glucosamine <=> UDP-N-acetyl-D-mannosamine (R00420, EC 5.1.3.14). Catalysed by UDP-N-acetylglucosamine 2-epimerase (non-hydrolysing): C2U52_07205.
Step 2: UDP-N-acetyl-D-mannosamine => UDP-N-acetyl-D-mannosaminouronate. UDP-N-acetyl-D-mannosamine + 2 NAD+ + H2O <=> UDP-N-acetyl-D-mannosaminouronate + 2 NADH + 2 H+ (R03317, EC 1.1.1.336). Catalysed by UDP-N-acetyl-D-mannosaminuronic acid dehydrogenase: C2U52_07200.

## Further reactions
  UDP-glucose => UDP-glucuronate. UDP-glucose + H2O + 2 NAD+ <=> UDP-glucuronate + 2 NADH + 2 H+ (R00286, EC 1.1.1.22). Catalysed by UDPglucose 6-dehydrogenase: C2U52_18535.
  D-Mannose 1-phosphate <=> GDP-mannose. GTP + D-Mannose 1-phosphate <=> Diphosphate + GDP-mannose (R00885, EC 2.7.7.13). Catalysed by mannose-1-phosphate guanylyltransferase: C2U52_18375.
  D-Glucose 1-phosphate <=> UDP-glucose. UTP + D-Glucose 1-phosphate <=> Diphosphate + UDP-glucose (R00289, EC 2.7.7.9). Catalysed by UTP--glucose-1-phosphate uridylyltransferase: galU (C2U52_24180), galU (C2U52_13915), C2U52_18415.
  N-Acetyl-alpha-D-glucosamine 1-phosphate => UDP-N-acetyl-alpha-D-glucosamine. UTP + N-Acetyl-alpha-D-glucosamine 1-phosphate <=> Diphosphate + UDP-N-acetyl-alpha-D-glucosamine (R00416, EC 2.7.7.23). Catalysed by bifunctional UDP-N-acetylglucosamine pyrophosphorylase / glucosamine-1-phosphate N-acetyltransferase: glmU (C2U52_08195).

## Other genes on the map
  galE (C2U52_28470): UDP-glucose 4-epimerase GalE [K01784; EC 5.1.3.2]
  C2U52_18540: NAD-dependent epimerase [K08679; EC 5.1.3.6]
  C2U52_21290: mannose-6-phosphate isomerase [K01809; EC 5.3.1.8]
  C2U52_18380: phosphomannomutase [K01840; EC 5.4.2.8]

## Compounds on the reference map, across all species
UDP-glucose; UDP-N-acetyl-alpha-D-glucosamine; UDP-alpha-D-galactose; D-Fructose 6-phosphate; GDP-mannose; D-Glucose 1-phosphate; CMP-N-acetylneuraminate; UDP-glucuronate; UDP-N-acetyl-D-galactosamine; N-Acetylneuraminate; D-Mannose 6-phosphate; GDP-L-fucose; CDP-glucose; UDP-D-galacturonate; D-Mannose 1-phosphate; N-Acetyl-D-mannosamine; dTDP-4-dehydro-beta-L-rhamnose; dTDP-glucose; UDP-N-acetyl-D-mannosamine; CDP-4-dehydro-6-deoxy-D-glucose; GDP-4-dehydro-6-deoxy-D-mannose; CDP-abequose; UDP-L-iduronate; GDP-6-deoxy-D-talose; GDP-6-deoxy-D-mannose; dTDP-6-deoxy-beta-L-talose; dTDP-L-rhamnose; CDP-3,6-dideoxy-D-glucose; CDP-3,6-dideoxy-D-mannose; UDP-alpha-D-galactofuranose; dTDP-4-amino-4,6-dideoxy-D-glucose; CDP-4-dehydro-3,6-dideoxy-D-glucose; dTDP-4-amino-4,6-dideoxy-D-galactose; N-Acetyl-alpha-D-glucosamine 1-phosphate; UDP-N-acetyl-2-amino-2-deoxy-D-glucuronate; UDP-2-acetamido-4-dehydro-2,6-dideoxyglucose; UDP-2-acetamido-4-amino-2,4,6-trideoxy-alpha-D-glucose; dTDP-4-acetamido-4,6-dideoxy-D-glucose; UDP-N-acetyl-D-mannosaminouronate; dTDP-D-fucose; dTDP-4-oxo-6-deoxy-D-glucose; dTDP-3-oxo-6-deoxy-D-glucose; dTDP-3-amino-3,6-dideoxy-D-glucose; UDP-N-acetyl-D-galactosaminuronic acid; CDP-4-dehydro-3,6-dideoxy-D-glucose epimer; CDP-ascarylose; UDP-2,3-diacetamido-2,3-dideoxy-alpha-D-glucuronate; UDP-2,3-diacetamido-2,3-dideoxy-alpha-D-mannuronate; UDP-2-acetamido-2,6-dideoxy-beta-L-arabino-hexos-4-ulose; dTDP-3-amino-3,6-dideoxy-alpha-D-galactopyranose; dTDP-3-dehydro-6-deoxy-alpha-D-galactopyranose; UDP-4-amino-4,6-dideoxy-N-acetyl-beta-L-altrosamine; UDP-2,4-bis(acetamido)-2,4,6-trideoxy-beta-L-altropyranose; 2,4-Bis(acetamido)-2,4,6-trideoxy-beta-L-altropyranose; Pseudaminic acid; CMP-pseudaminic acid; dTDP-3-acetamido-3,6-dideoxy-alpha-D-galactopyranose; UDP-2-acetamido-3-amino-2,3-dideoxy-alpha-D-glucuronate; UDP-2-acetamido-2-deoxy-alpha-D-ribo-hex-3-uluronate; dTDP-4-acetamido-4,6-dideoxy-alpha-D-galactose; GDP-4-dehydro-3,6-dideoxy-alpha-D-mannose; GDP-beta-L-colitose; GDP-4-amino-4,6-dideoxy-alpha-D-mannose; GDP-4-acetamido-4,6-dideoxy-alpha-D-mannose; dTDP-alpha-D-fucofuranose; UDP-2-acetamido-2,6-dideoxy-beta-L-talose; UDP-2-acetamido-2,6-dideoxy-beta-L-lyxo-4-hexulose; UDP-N-acetyl-beta-L-fucosamine; UDP-2-acetamido-2-deoxy-alpha-D-galacturonamide; UDP-2,3-dideoxy-2-acetamido-3-acetamidino-alpha-D-mannuronic acid; UDP-2-acetamido-4-(D-alanylamino)-2,4,6-trideoxy-alpha-D-glucopyranose; UDP-2-acetamido-4-(D-alanylamino)-2,4,6-trideoxy-alpha-D-mannopyranose; 2-Acetamido-4-(D-alanylamino)-2,4,6-trideoxy-D-mannopyranose; 5-N-Acetyl-7-N-(D-alanyl)-legionaminic acid; CMP-5-N-acetyl-7-N-(D-alanyl)-legionaminic acid; UDP-2,4-diacetamido-2,4,6-trideoxy-beta-L-idose; UDP-2,4-diacetamido-2,4,6-trideoxy-beta-L-gulose; 2,4-Diacetamido-2,4,6-trideoxy-beta-L-gulose; 5,7-Diacetamido-3,5,7,9-tetradeoxy-L-glycero-D-galacto-non-2-ulosonic acid; CMP-5,7-diacetamido-3,5,7,9-tetradeoxy-L-glycero-D-galacto-non-2-ulosonic acid; dTDP-3-acetamido-3,6-dideoxy-alpha-D-glucose; UDP-2-acetamido-2,6-dideoxy-beta-L-mannose; UDP-2-acetamido-2,6-dideoxy-beta-L-glucose; UDP-2-acetamido-2,6-dideoxy-alpha-D-galactose; UDP-2-acetamido-2,6-dideoxy-alpha-D-glucose; UDP-2,6-dideoxy-2-acetamidino-beta-L-galactose; UDP-4-amino-4,6-dideoxy-N-acetyl-beta-L-idosamine; GDP-N-formyl-alpha-D-perosamine; UDP-2-acetamido-4-amino-2,4,6-trideoxy-D-galactose; UDP-2-acetamido-2-deoxy-L-altruronic acid

Name of this pathway: O-Antigen nucleotide sugar biosynthesis - Enterobacteriaceae bacterium ENNIH2
KEGG pathway ebc00541
Class: Metabolism > Glycan biosynthesis and metabolism

The O-antigen is a repetitive glycan polymer with a repeat unit of two to six sugar residues, and comprises the outermost and immunogenic domain of the lipopolysaccharide (map00540). Most of the sugar residues are derived from nucleotide sugars and the genes for their biosynthesis seem to be well conserved among Gram-negative bacterial species. They include UDP-sugars synthesized from Glc-1P via UDP-Glc or from GlcNAc-1P via UDP-GlcNAc, GDP-sugars synthesized from Fru-6P via GDP-Man, and dTDP-sugars and CDP-sugars synthesized from Glc-1P via dTDP-Glc and CDP-Glc, respectively. CMP-sugars are also synthesized from UDP-GlcNAc. The O-antigen nucleotide sugar biosynthesis genes often form gene clusters with glycosyltransferase genes and other processing genes such as for translocation and polymerization.

## Modules complete in this genome
  CMP-KDO biosynthesis, ribulose-5P => CMP-KDO (M00063)
  ADP-LDmanHep biosynthesis, sedoheptulose-7P => ADP-LDmanHep (M00064)
  Und-P-alpha-L-Ara4N biosynthesis, UDP-Glc => UDP-L-Ara4FN => Und-P-alpha-L-Ara4N (M00761)
  dTDP-L-Rha biosynthesis, Glc-1P => dTDP-L-Rha (M00793)
  GDP-L-Fuc biosynthesis, GDP-Man => GDP-L-Fuc (M01016)
  UDP-ManNAcA biosynthesis, UDP-GlcNAc => UDP-ManNAcA (M01014)
  dTDP-D-Fuc4NAc biosynthesis, Glc-1P => dTDP-D-Fuc4NAc (M01025)

## Related pathways
  Amino sugar and nucleotide sugar metabolism
